NT5025 (franciscozorrilla/melanie_screen_GEMs): Transport, Inner Membrane (part 1 of 2)
Organism: an organism or community that the file does not name
162 reactions and 67 genes.
The model file names no subsystems; reactions are grouped by the subsystem or pathway that their identifiers have in BiGG, VMH, KEGG or MetaCyc, so a group may be only a fragment of its pathway.

reaction | equation | compartment | EC | gene rule | PMID
1,2 diacylglycerol transport via flipping (periplasm to cytoplasm, n-C12:0) | 1,2-Diacyl-sn-glycerol (didodecanoyl, n-C12:0) [periplasm] => 1,2-Diacyl-sn-glycerol (didodecanoyl, n-C12:0) [cytosol] | several | - | - | -
1,2 diacylglycerol transport via flipping (periplasm to cytoplasm, n-C14:0) | 1,2-Diacyl-sn-glycerol (ditetradecanoyl, n-C14:0) [periplasm] => 1,2-Diacyl-sn-glycerol (ditetradecanoyl, n-C14:0) [cytosol] | several | - | - | -
1,2 diacylglycerol transport via flipping (periplasm to cytoplasm, n-C14:1) | 1,2-Diacyl-sn-glycerol (ditetradec-7-enoyl, n-C14:1) [periplasm] => 1,2-Diacyl-sn-glycerol (ditetradec-7-enoyl, n-C14:1) [cytosol] | several | - | - | -
1,2 diacylglycerol transport via flipping (periplasm to cytoplasm, n-C16:1) | 1,2-Diacyl-sn-glycerol (dihexadec-9-enoyl, n-C16:1) [periplasm] => 1,2-Diacyl-sn-glycerol (dihexadec-9-enoyl, n-C16:1) [cytosol] | several | - | - | -
2-Acyl-sn-glycero-3-phosphatidate (n-C18:0) transporter via facilitated diffusion (periplasm) | 2-octadecanoyl-sn-glycerol 3-phosphate [periplasm] => 2-octadecanoyl-sn-glycerol 3-phosphate [cytosol] | several | - | - | -
2-Acyl-sn-glycero-3-phosphoethanolamine (n-C12:0) transporter via facilitated diffusion (periplasm) | 2-Acyl-sn-glycero-3-phosphoethanolamine (n-C12:0) [periplasm] => 2-Acyl-sn-glycero-3-phosphoethanolamine (n-C12:0) [cytosol] | several | - | - | -
2-Acyl-sn-glycero-3-phosphoethanolamine (n-C14:0) transporter via facilitated diffusion (periplasm) | 2-Acyl-sn-glycero-3-phosphoethanolamine (n-C14:0) [periplasm] => 2-Acyl-sn-glycero-3-phosphoethanolamine (n-C14:0) [cytosol] | several | - | - | -
2-Acyl-sn-glycero-3-phosphoethanolamine (n-C14:1) transporter via facilitated diffusion (periplasm) | 2-Acyl-sn-glycero-3-phosphoethanolamine (n-C14:1) [periplasm] => 2-Acyl-sn-glycero-3-phosphoethanolamine (n-C14:1) [cytosol] | several | - | - | -
2-Acyl-sn-glycero-3-phosphoethanolamine (n-C16:0) transporter via facilitated diffusion (periplasm) | 2-Acyl-sn-glycero-3-phosphoethanolamine (n-C16:0) [periplasm] => 2-Acyl-sn-glycero-3-phosphoethanolamine (n-C16:0) [cytosol] | several | - | - | -
2-Acyl-sn-glycero-3-phosphoethanolamine (n-C16:1) transporter via facilitated diffusion (periplasm) | 2-Acyl-sn-glycero-3-phosphoethanolamine (n-C16:1) [periplasm] => 2-Acyl-sn-glycero-3-phosphoethanolamine (n-C16:1) [cytosol] | several | - | - | -
2-Acyl-sn-glycero-3-phosphoethanolamine (n-C18:0) transporter via facilitated diffusion (periplasm) | 2-Acyl-sn-glycero-3-phosphoethanolamine (n-C18:0) [periplasm] => 2-Acyl-sn-glycero-3-phosphoethanolamine (n-C18:0) [cytosol] | several | - | - | -
2-Acyl-sn-glycero-3-phosphoethanolamine (n-C18:1) transporter via facilitated diffusion (periplasm) | 2-Acyl-sn-glycero-3-phosphoethanolamine (n-C18:1) [periplasm] => 2-Acyl-sn-glycero-3-phosphoethanolamine (n-C18:1) [cytosol] | several | - | - | -
2-Acyl-sn-glycero-3-phosphoglycerol (n-C12:0) transporter via facilitated diffusion (periplasm) | 2-Acyl-sn-glycero-3-phosphoglycerol (n-C12:0) [periplasm] => 2-Acyl-sn-glycero-3-phosphoglycerol (n-C12:0) [cytosol] | several | - | - | -
2-Acyl-sn-glycero-3-phosphoglycerol (n-C14:0) transporter via facilitated diffusion (periplasm) | 2-Acyl-sn-glycero-3-phosphoglycerol (n-C14:0) [periplasm] => 2-Acyl-sn-glycero-3-phosphoglycerol (n-C14:0) [cytosol] | several | - | - | -
2-Acyl-sn-glycero-3-phosphoglycerol (n-C14:1) transporter via facilitated diffusion (periplasm) | 2-Acyl-sn-glycero-3-phosphoglycerol (n-C14:1) [periplasm] => 2-Acyl-sn-glycero-3-phosphoglycerol (n-C14:1) [cytosol] | several | - | - | -
2-Acyl-sn-glycero-3-phosphoglycerol (n-C16:0) transporter via facilitated diffusion (periplasm) | 2-Acyl-sn-glycero-3-phosphoglycerol (n-C16:0) [periplasm] => 2-Acyl-sn-glycero-3-phosphoglycerol (n-C16:0) [cytosol] | several | - | - | -
2-Acyl-sn-glycero-3-phosphoglycerol (n-C16:1) transporter via facilitated diffusion (periplasm) | 2-Acyl-sn-glycero-3-phosphoglycerol (n-C16:1) [periplasm] => 2-Acyl-sn-glycero-3-phosphoglycerol (n-C16:1) [cytosol] | several | - | - | -
2-Acyl-sn-glycero-3-phosphoglycerol (n-C18:0) transporter via facilitated diffusion (periplasm) | 2-Acyl-sn-glycero-3-phosphoglycerol (n-C18:0) [periplasm] => 2-Acyl-sn-glycero-3-phosphoglycerol (n-C18:0) [cytosol] | several | - | - | -
2-Acyl-sn-glycero-3-phosphoglycerol (n-C18:1) transporter via facilitated diffusion (periplasm) | 2-Acyl-sn-glycero-3-phosphoglycerol (n-C18:1) [periplasm] => 2-Acyl-sn-glycero-3-phosphoglycerol (n-C18:1) [cytosol] | several | - | - | -
H+/Isovalerate symport (periplasm) | H+ [periplasm] + 3-Methylbutanoic acid [periplasm] => H+ [cytosol] + 3-Methylbutanoic acid [cytosol] | several | - | - | -
5-Dehydro-D-gluconate transport via proton symport, reversible (periplasm) | 5-Dehydro-D-gluconate [periplasm] + H+ [periplasm] <=> 5-Dehydro-D-gluconate [cytosol] + H+ [cytosol] | several | - | NZ_CP022122_1_1827 | -
Acetoacetate transport via proton symport  (periplasm) | Acetoacetate [periplasm] + H+ [periplasm] <=> Acetoacetate [cytosol] + H+ [cytosol] | several | - | NZ_CP022122_1_1947 | -
N-Acetyl-D-glucosamine transport via PEP:Pyr PTS  (periplasm) | Phosphoenolpyruvate [cytosol] + N-Acetyl-D-glucosamine [periplasm] => N-Acetyl-D-glucosamine 6-phosphate [cytosol] + Pyruvate [cytosol] | several | - | (NZ_CP022122_1_1151 and NZ_CP022122_1_200) or (NZ_CP022122_1_199 and NZ_CP022122_1_200) or (NZ_CP022122_1_200 and NZ_CP022122_1_437) or (NZ_CP022122_1_1151 and NZ_CP022122_1_199 and NZ_CP022122_1_200) | -
N-acetyl-D-mannosamine transport via PTS  (periplasm) | Phosphoenolpyruvate [cytosol] + N-Acetyl-D-mannosamine [periplasm] => N-Acetyl-D-mannosamine 6-phosphate [cytosol] + Pyruvate [cytosol] | several | - | (NZ_CP022122_1_1436 and NZ_CP022122_1_1438 and NZ_CP022122_1_200) or (NZ_CP022122_1_1438 and NZ_CP022122_1_199 and NZ_CP022122_1_200) or (NZ_CP022122_1_1435 and NZ_CP022122_1_1438 and NZ_CP022122_1_199 and NZ_CP022122_1_200) | -
N-acetylmuramate transport via PEP:Pyr PTS (periplasm) | Phosphoenolpyruvate [cytosol] + N-Acetylmuramate [periplasm] => N-acetylmuramate 6-phosphate [cytosol] + Pyruvate [cytosol] | several | - | NZ_CP022122_1_1151 and NZ_CP022122_1_199 and NZ_CP022122_1_200 | -
Acetate reversible transport via proton symport (periplasm) | Acetate [periplasm] + H+ [periplasm] <=> Acetate [cytosol] + H+ [cytosol] | several | - | - | -
Adenine transport via proton symport (reversible) (periplasm) | Adenine [periplasm] + H+ [periplasm] <=> Adenine [cytosol] + H+ [cytosol] | several | - | NZ_CP022122_1_1036 | -
L-alanine transport via ABC system (periplasm) | ATP [cytosol] + H2O [cytosol] + L-Alanine [periplasm] => ADP [cytosol] + L-Alanine [cytosol] + H+ [cytosol] + Phosphate [cytosol] | several | - | NZ_CP022122_1_955 or (NZ_CP022122_1_394 and NZ_CP022122_1_557) or (NZ_CP022122_1_394 and NZ_CP022122_1_555 and NZ_CP022122_1_557) or (NZ_CP022122_1_555 and NZ_CP022122_1_556 and NZ_CP022122_1_557) | -
D-alanyl-D-alanine (DalaDala) transport via ABC system (periplasm) | ATP [cytosol] + H2O [cytosol] + D-Alanyl-D-alanine [periplasm] => ADP [cytosol] + D-Alanyl-D-alanine [cytosol] + H+ [cytosol] + Phosphate [cytosol] | several | - | (NZ_CP022122_1_1064 and NZ_CP022122_1_1653 and NZ_CP022122_1_623) or (NZ_CP022122_1_1653 and NZ_CP022122_1_461 and NZ_CP022122_1_623) or (NZ_CP022122_1_1653 and NZ_CP022122_1_623 and NZ_CP022122_1_625) or (NZ_CP022122_1_1064 and NZ_CP022122_1_1653 and NZ_CP022122_1_623 and NZ_CP022122_1_625) or (NZ_CP022122_1_1653 and NZ_CP022122_1_1655 and NZ_CP022122_1_622 and NZ_CP022122_1_623) or (NZ_CP022122_1_1653 and NZ_CP022122_1_461 and NZ_CP022122_1_623 and NZ_CP022122_1_625) or (NZ_CP022122_1_1653 and NZ_CP022122_1_1654 and NZ_CP022122_1_1655 and NZ_CP022122_1_459 and NZ_CP022122_1_460) | -
L-asparagine reversible transport via proton symport (periplasm) | L-Asparagine [periplasm] + H+ [periplasm] <=> L-Asparagine [cytosol] + H+ [cytosol] | several | - | - | -
Arsenite efflux via ATP hydrolysis (periplasm) | Arsenite [cytosol] + ATP [cytosol] + H2O [cytosol] => ADP [cytosol] + H+ [cytosol] + Phosphate [cytosol] + Arsenite [periplasm] | several | 3.6.3.16 | NZ_CP022122_1_2014 | -
Arsenate reversible transport via symport (periplasm) | H+ [periplasm] + Arsenate [periplasm] <=> Arsenate [cytosol] + H+ [cytosol] | several | - | - | -
L-aspartate transport via ABC system (periplasm) | ATP [cytosol] + H2O [cytosol] + L-Aspartate [periplasm] => ADP [cytosol] + L-Aspartate [cytosol] + H+ [cytosol] + Phosphate [cytosol] | several | 3.6.3.21 | NZ_CP022122_1_1267 or NZ_CP022122_1_632 | -
L-aspartate transport in via proton symport (periplasm) | L-Aspartate [periplasm] + H+ [periplasm] => L-Aspartate [cytosol] + H+ [cytosol] | several | - | NZ_CP022122_1_1462 | -
Butyrate transport via proton symport, reversible (periplasm) | Butyrate (n-C4:0) [periplasm] + H+ [periplasm] <=> Butyrate (n-C4:0) [cytosol] + H+ [cytosol] | several | - | NZ_CP022122_1_1947 | -
Benzaldehyde transport in via proton symport (periplasm) | H+ [periplasm] + Benzaldehyde [periplasm] => H+ [cytosol] + Benzaldehyde [cytosol] | several | - | - | -
Catechol transport via diffusion   periplasm | Catechol [periplasm] <=> Catechol [cytosol] | several | - | - | -
Cadmium (Cd+2) transport out via proton antiport (periplasm) | Cadmium [cytosol] + H+ [periplasm] + Potassium [periplasm] => H+ [cytosol] + Potassium [cytosol] + Cadmium [periplasm] | several | - | NZ_CP022122_1_1117 or (NZ_CP022122_1_1232 and NZ_CP022122_1_1584) or (NZ_CP022122_1_1117 and NZ_CP022122_1_1232 and NZ_CP022122_1_1584) | -
Cellobiose transport via PEPPyr PTS | Phosphoenolpyruvate [cytosol] + Cellobiose [extracellular space] => Pyruvate [cytosol] + 6pgg c [cytosol] | several | - | NZ_CP022122_1_189 and NZ_CP022122_1_199 | -
L-Cysteinylglycine (Cys-Gly) transport via ABC system (periplasm) | ATP [cytosol] + H2O [cytosol] + Cys-Gly [periplasm] => ADP [cytosol] + Cys-Gly [cytosol] + H+ [cytosol] + Phosphate [cytosol] | several | - | (NZ_CP022122_1_1653 and NZ_CP022122_1_1655 and NZ_CP022122_1_622 and NZ_CP022122_1_623) or (NZ_CP022122_1_1653 and NZ_CP022122_1_1654 and NZ_CP022122_1_1655 and NZ_CP022122_1_459 and NZ_CP022122_1_460) | -
Choline transport via ABC system (periplasm) | ATP [cytosol] + H2O [cytosol] + Choline [periplasm] => ADP [cytosol] + Choline [cytosol] + H+ [cytosol] + Phosphate [cytosol] | several | - | NZ_CP022122_1_2084 | -
Chitobiose transport via PEP:Pyr PTS (periplasm) | Phosphoenolpyruvate [cytosol] + N,N'-diacetylchitobiose [periplasm] => Diacetylchitobiose-6-phosphate [cytosol] + Pyruvate [cytosol] | several | - | NZ_CP022122_1_199 | -
CO2 transporter via diffusion (periplasm) | CO2 [periplasm] <=> CO2 [cytosol] | several | - | none (spontaneous) | -
Cobalt transport out via proton antiporter (periplasm) | Co2+ [cytosol] + H+ [periplasm] + Potassium [periplasm] => H+ [cytosol] + Potassium [cytosol] + Co2+ [periplasm] | several | - | NZ_CP022122_1_1117 or (NZ_CP022122_1_1232 and NZ_CP022122_1_1584) or (NZ_CP022122_1_1117 and NZ_CP022122_1_1232 and NZ_CP022122_1_1584) | -
P-cresol transport out via proton antiport (periplasm) | P-Cresol [cytosol] + H+ [periplasm] => H+ [cytosol] + P-Cresol [periplasm] | several | - | - | -
L-carnitine outward transport (H+ antiport) | L-Carnitine [periplasm] + H+ [periplasm] <=> L-Carnitine [cytosol] + H+ [cytosol] | several | - | - | -
Copper transport via ABC system (periplasm) | ATP [cytosol] + H2O [cytosol] + Cu2+ [periplasm] => ADP [cytosol] + Cu2+ [cytosol] + H+ [cytosol] + Phosphate [cytosol] | several | 3.6.3.4 | - | -
L-cysteine export via ABC system (cytoplasm to periplasm) | ATP [cytosol] + L-Cysteine [cytosol] + H2O [cytosol] => ADP [cytosol] + H+ [cytosol] + Phosphate [cytosol] + L-Cysteine [periplasm] | several | 3.6.3.21 | NZ_CP022122_1_1910 or (NZ_CP022122_1_1909 and NZ_CP022122_1_1910) | -
Deoxy D ribose transport via proton symport periplasm | H+ [periplasm] + Deoxyribose [periplasm] <=> H+ [cytosol] + Deoxyribose [cytosol] | several | - | - | -
Ethanolamine transport in via proton symport | Ethanolamine [periplasm] + H+ [periplasm] => Ethanolamine [cytosol] + H+ [cytosol] | several | - | - | -
Ethanol reversible transport via diffusion (periplasm) | Ethanol [periplasm] <=> Ethanol [cytosol] | several | - | none (spontaneous) | -
Iron (III) transport via ABC system (GTP) (periplasm) | GTP [cytosol] + H2O [cytosol] + Fe3+ [periplasm] => Fe3+ [cytosol] + GDP [cytosol] + H+ [cytosol] + Phosphate [cytosol] | several | - | NZ_CP022122_1_1781 | -
Enterochelin transport (secretion) | Enterochelin [cytosol] + H+ [periplasm] => H+ [cytosol] + Enterochelin [periplasm] | several | - | - | -
Fructose transport via PEP:Pyr PTS (f6p generating) (periplasm) | Phosphoenolpyruvate [cytosol] + D-Fructose [periplasm] => D-Fructose 6-phosphate [cytosol] + Pyruvate [cytosol] | several | - | (NZ_CP022122_1_1436 and NZ_CP022122_1_1438 and NZ_CP022122_1_200) or (NZ_CP022122_1_1438 and NZ_CP022122_1_199 and NZ_CP022122_1_200) or (NZ_CP022122_1_1435 and NZ_CP022122_1_1438 and NZ_CP022122_1_199 and NZ_CP022122_1_200) | -
D-fructose transport via PEP:Pyr PTS (periplasm) | Phosphoenolpyruvate [cytosol] + D-Fructose [periplasm] => D-Fructose 1-phosphate [cytosol] + Pyruvate [cytosol] | several | - | NZ_CP022122_1_200 or (NZ_CP022122_1_199 and NZ_CP022122_1_200) | -
Sn-glycerol-3-phosphocholine transport via ABC system (periplasm) | ATP [cytosol] + H2O [cytosol] + Sn-Glycero-3-phosphocholine [periplasm] => ADP [cytosol] + Sn-Glycero-3-phosphocholine [cytosol] + H+ [cytosol] + Phosphate [cytosol] | several | - | NZ_CP022122_1_1744 | -
Sn-glycerol-3-phosphoethanolamine transport via ABC system (periplasm) | ATP [cytosol] + H2O [cytosol] + Sn-Glycero-3-phosphoethanolamine [periplasm] => ADP [cytosol] + Sn-Glycero-3-phosphoethanolamine [cytosol] + H+ [cytosol] + Phosphate [cytosol] | several | - | NZ_CP022122_1_1744 | -
Sn-glycerol-3-phosphoglycerol transport via ABC system (periplasm) | ATP [cytosol] + H2O [cytosol] + Glycerophosphoglycerol [periplasm] => ADP [cytosol] + Glycerophosphoglycerol [cytosol] + H+ [cytosol] + Phosphate [cytosol] | several | - | NZ_CP022122_1_1744 | -
Sn-glycerol-3-phosphoethanolamine transport via ABC system (periplasm) | ATP [cytosol] + H2O [cytosol] + Sn-Glycero-3-phospho-1-inositol [periplasm] => ADP [cytosol] + Sn-Glycero-3-phospho-1-inositol [cytosol] + H+ [cytosol] + Phosphate [cytosol] | several | - | NZ_CP022122_1_1744 | -
Sn-glycerol-3-phosphoserine transport via ABC system (periplasm) | ATP [cytosol] + H2O [cytosol] + Glycerophosphoserine [periplasm] => ADP [cytosol] + Glycerophosphoserine [cytosol] + H+ [cytosol] + Phosphate [cytosol] | several | - | NZ_CP022122_1_1744 | -
D-galactose transport via ABC system (periplasm) | ATP [cytosol] + H2O [cytosol] + D-Galactose [periplasm] => ADP [cytosol] + D-Galactose [cytosol] + H+ [cytosol] + Phosphate [cytosol] | several | 3.6.3.17 | (NZ_CP022122_1_890 and NZ_CP022122_1_891) or (NZ_CP022122_1_890 and NZ_CP022122_1_892) or (NZ_CP022122_1_890 and NZ_CP022122_1_891 and NZ_CP022122_1_892) | -
Galactitol transport via PEP:Pyr PTS (periplasm) | Phosphoenolpyruvate [cytosol] + Galactitol [periplasm] => Galactitol 1-phosphate [cytosol] + Pyruvate [cytosol] | several | - | NZ_CP022122_1_199 and NZ_CP022122_1_200 | -
D-glucosamine transport via PEP:Pyr PTS (periplasm) | Phosphoenolpyruvate [cytosol] + D-Glucosamine [periplasm] => D-Glucosamine 6-phosphate [cytosol] + Pyruvate [cytosol] | several | - | (NZ_CP022122_1_1436 and NZ_CP022122_1_1438 and NZ_CP022122_1_200) or (NZ_CP022122_1_1438 and NZ_CP022122_1_199 and NZ_CP022122_1_200) or (NZ_CP022122_1_1435 and NZ_CP022122_1_1438 and NZ_CP022122_1_199 and NZ_CP022122_1_200) | -
D-glucose transport via ABC system (periplasm) | ATP [cytosol] + H2O [cytosol] + D-Glucose [periplasm] => ADP [cytosol] + D-Glucose [cytosol] + H+ [cytosol] + Phosphate [cytosol] | several | 3.6.3.17 | (NZ_CP022122_1_890 and NZ_CP022122_1_891) or (NZ_CP022122_1_890 and NZ_CP022122_1_892) or (NZ_CP022122_1_890 and NZ_CP022122_1_891 and NZ_CP022122_1_892) | -
D-gluconate transport via proton symport, reversible (periplasm) | D-Gluconate [periplasm] + H+ [periplasm] <=> D-Gluconate [cytosol] + H+ [cytosol] | several | - | NZ_CP022122_1_1827 | -
D-glucose transport via PEP:Pyr PTS (periplasm) | Phosphoenolpyruvate [cytosol] + D-Glucose [periplasm] => D-Glucose 6-phosphate [cytosol] + Pyruvate [cytosol] | several | - | (NZ_CP022122_1_1151 and NZ_CP022122_1_200) or (NZ_CP022122_1_1151 and NZ_CP022122_1_199 and NZ_CP022122_1_200) or (NZ_CP022122_1_1436 and NZ_CP022122_1_1438 and NZ_CP022122_1_200) or (NZ_CP022122_1_1438 and NZ_CP022122_1_199 and NZ_CP022122_1_200) or (NZ_CP022122_1_1435 and NZ_CP022122_1_1438 and NZ_CP022122_1_199 and NZ_CP022122_1_200) | -
L-glutamine transport via ABC system (periplasm) | ATP [cytosol] + H2O [cytosol] + L-Glutamine [periplasm] => ADP [cytosol] + L-Glutamine [cytosol] + H+ [cytosol] + Phosphate [cytosol] | several | 3.6.3.21 | NZ_CP022122_1_955 or (NZ_CP022122_1_1267 and NZ_CP022122_1_1268) | -
L-glutamate transport via ABC system (periplasm) | ATP [cytosol] + H2O [cytosol] + L-Glutamate [periplasm] => ADP [cytosol] + L-Glutamate [cytosol] + H+ [cytosol] + Phosphate [cytosol] | several | 3.6.3.21 | NZ_CP022122_1_1267 or NZ_CP022122_1_632 | -
L-glutamate transport via proton symport, reversible (periplasm) | L-Glutamate [periplasm] + H+ [periplasm] <=> L-Glutamate [cytosol] + H+ [cytosol] | several | - | NZ_CP022122_1_1462 | -
Na+/glutamate symport (periplasm) | L-Glutamate [periplasm] + Sodium [periplasm] => L-Glutamate [cytosol] + Sodium [cytosol] | several | - | NZ_CP022122_1_1274 | -
Glycine betaine transport via ABC system (periplasm) | ATP [cytosol] + H2O [cytosol] + Glycine betaine [periplasm] => ADP [cytosol] + Glycine betaine [cytosol] + H+ [cytosol] + Phosphate [cytosol] | several | - | NZ_CP022122_1_2084 | -
Sn-Glycerol 2-phosphate transport via ABC system (periplasm) | ATP [cytosol] + H2O [cytosol] + Glycerol 2-phosphate [periplasm] => ADP [cytosol] + Glycerol 2-phosphate [cytosol] + H+ [cytosol] + Phosphate [cytosol] | several | - | NZ_CP022122_1_1744 | -
Sn-Glycerol 3-phosphate transport via ABC system (periplasm) | ATP [cytosol] + H2O [cytosol] + Glycerol 3-phosphate [periplasm] => ADP [cytosol] + Glycerol 3-phosphate [cytosol] + H+ [cytosol] + Phosphate [cytosol] | several | 3.6.3.20 | NZ_CP022122_1_1744 | -
Glycerol transport via channel (periplasm) | Glycerol [cytosol] <=> Glycerol [periplasm] | several | - | none (spontaneous) | -
Guanine transport in via proton symport (periplasm) | Guanine [periplasm] + H+ [periplasm] => Guanine [cytosol] + H+ [cytosol] | several | - | NZ_CP022122_1_1970 | -
Guanine transport via diffusion (periplasm) | Guanine [periplasm] <=> Guanine [cytosol] | several | - | - | -
H2O transport via diffusion (periplasm) | H2O [periplasm] <=> H2O [cytosol] | several | - | none (spontaneous) | -
Hydrogen transport diffusion (periplasm) | H2 [periplasm] <=> H2 [cytosol] | several | - | none (spontaneous) | -
Hexanoate transport via proton symport, reversible (periplasm) | H+ [periplasm] + Hexanoate (n-C6:0) [periplasm] <=> H+ [cytosol] + Hexanoate (n-C6:0) [cytosol] | several | - | NZ_CP022122_1_1947 | -
L-histidine transport via ABC system (periplasm) | ATP [cytosol] + H2O [cytosol] + L-Histidine [periplasm] => ADP [cytosol] + H+ [cytosol] + L-Histidine [cytosol] + Phosphate [cytosol] | several | 3.6.3.21 | NZ_CP022122_1_1267 or NZ_CP022122_1_921 or NZ_CP022122_1_955 | -
L-histidine reversible transport via proton symport (periplasm) | H+ [periplasm] + L-Histidine [periplasm] <=> H+ [cytosol] + L-Histidine [cytosol] | several | - | - | -
Hypoxanthine transport in via proton symport (periplasm) | H+ [periplasm] + Hypoxanthine [periplasm] => H+ [cytosol] + Hypoxanthine [cytosol] | several | - | NZ_CP022122_1_1970 | -
L-idonate transport via proton symport, reversible (periplasm) | H+ [periplasm] + L-Idonate [periplasm] <=> H+ [cytosol] + L-Idonate [cytosol] | several | 3.6.3 | NZ_CP022122_1_1827 | -
L-isoleucine transport via ABC system (periplasm) | ATP [cytosol] + H2O [cytosol] + L-Isoleucine [periplasm] => ADP [cytosol] + H+ [cytosol] + L-Isoleucine [cytosol] + Phosphate [cytosol] | several | - | NZ_CP022122_1_1267 or NZ_CP022122_1_558 or (NZ_CP022122_1_394 and NZ_CP022122_1_557) or (NZ_CP022122_1_556 and NZ_CP022122_1_558) or (NZ_CP022122_1_394 and NZ_CP022122_1_555 and NZ_CP022122_1_557) or (NZ_CP022122_1_555 and NZ_CP022122_1_556 and NZ_CP022122_1_557) or (NZ_CP022122_1_556 and NZ_CP022122_1_557 and NZ_CP022122_1_558) | -
KDO(2)-lipid IV A transport via ABC system (periplasm) | ATP [cytosol] + H2O [cytosol] + KDO(2)-lipid IV(A) [cytosol] => ADP [cytosol] + H+ [cytosol] + Phosphate [cytosol] + KDO(2)-lipid IV(A) [periplasm] | several | - | NZ_CP022122_1_1469 or NZ_CP022122_1_980 | -
Lactose transport via proton symport (periplasm) | H+ [periplasm] + Lactose [periplasm] <=> H+ [cytosol] + Lactose [cytosol] | several | - | - | -
L-leucine transport via ABC system (periplasm) | ATP [cytosol] + H2O [cytosol] + L-Leucine [periplasm] => ADP [cytosol] + H+ [cytosol] + L-Leucine [cytosol] + Phosphate [cytosol] | several | - | NZ_CP022122_1_1267 or NZ_CP022122_1_558 or NZ_CP022122_1_955 or (NZ_CP022122_1_394 and NZ_CP022122_1_557) or (NZ_CP022122_1_556 and NZ_CP022122_1_558) or (NZ_CP022122_1_394 and NZ_CP022122_1_555 and NZ_CP022122_1_557) or (NZ_CP022122_1_555 and NZ_CP022122_1_556 and NZ_CP022122_1_557) or (NZ_CP022122_1_556 and NZ_CP022122_1_557 and NZ_CP022122_1_558) | -